AUG15_reduced_model_CF_ZeLa_P8_Bio144 (LewisLabUCSD/iCHO3K), a genome-scale metabolic model of an organism or community that the file does not name: subsystems with one or two reactions

METHIONINE METABOLISM
- H+ + h2o + o2 + l-methionine <-> ammonium + hydrogen peroxide + 4-methylthio-2-oxobutanoate in the cytosol. GAUGE-R00648, encoded by LOC100753207 or Znf692 or Il4i1.

PENTOSE AND GLUCURONATE INTERCONVERSIONS
- H+ + NADH + d-ribulose 5-phosphate(2-) <-> NAD+ + d-ribitol 5-phosphate in the cytosol. ribitol 5-phosphate dehydrogenase, no gene assigned.
- NADP+ + xylitol c5h12o5 -> H+ + NADPH + aldehydo-d-xylose in the cytosol. xylitol reductase (EC 1.1.1.21, 1.1.1.307), encoded by Akr1b1 or Akr1b8.

GLYCAN AND GLYCOSAMINOGLYCAN METABOLISM
- 4 h2o + hyaluronan -> 2 n-acetyl-d-glucosamine + 2 d-glucuronate in the lysosome. Hyaluronidase, encoded by Hyal4 or Hyal3 or Hyal2 or Hyal1.
- 4 h2o + hyaluronan -> 2 n-acetyl-d-glucosamine + 2 d-glucuronate in the extracellular space. Hyaluronidase, extracellular, encoded by Hyal4 or Hyal3 or Hyal2 or Hyal1.

THIAMINE METABOLISM
- h2o + thiamin triphosphate c12h16n4o10p3s -> H+ + phosphate + thiamine diphosphate in the cytosol. thiamine-triphosphatase (EC 3.6.1.28), encoded by Thtpa.
- atp c10h12n5o13p3 + thiamine diphosphate -> adp c10h12n5o10p2 + thiamin triphosphate c12h16n4o10p3s in the cytosol. thiamine-diphosphate kinase (EC 2.7.4.15, 2.7.6.2), no gene assigned.

ASCORBATE AND ALDARATE METABOLISM
- NADPH + dehydroascorbate -> NADP+ + l-ascorbate in the cytosol. dehydroascorbate reductase, encoded by Glrx or Glrx2 or Gsto1.
- 2 reduced glutathione + dehydroascorbate -> oxidized glutathione + l-ascorbate in the cytosol. Glutathione dehydrogenase (dehydroascorbate reductase) (EC 1.8.5.1), encoded by Gsto1.

ANDROGEN AND ESTROGEN SYNTHESIS AND METABOLISM
- NAD+ + estriol c <-> H+ + NADH + 16alpha-hydroxyestrone in the cytosol. GapFill-R04681, encoded by Hsd17b1 or Hsd17b12 or Hsd17b2 or LOC100762147 or Hsd17b8 or Hsd17b7.
- H+ + o2 + NADPH + estrone cytosol -> h2o + NADP+ + 16alpha-hydroxyestrone in the cytosol. RE2235 (EC 1.14.13.-, 1.14.14.1), encoded by LOC100751269.

AMINO ACID DERIVATIVE
- o2 + 2 n-(omega)-hydroxyarginine <-> 2 l-citrulline + 2 nitric oxide in the cytosol. N-(omega)-Hydroxyarginine,NADPH:oxygen oxidoreductase (nitric-oxide-forming), encoded by LOC100752211 or LOC103158988 or LOC100773531.

CYSTEINE METABOLISM
- H+ + sulfite + mercaptopyruvate -> pyruvate + hydroxidodioxidosulfidosulfate(1-) in the cytosol. 3-mercaptopyruvate sulfurtransferase, encoded by Mpst.

SELENOAMINO ACID METABOLISM
- ferrocytochrome c [mitochondrion] + selenocysteine [cytosol] <-> l-alanine [cytosol] + ferricytochrome c [mitochondrion] + selenide [cytosol]. GapFill-R03599, no gene assigned.
- pyridoxine 5'-phosphate + selenocysteine -> H+ + l-alanine + pyridoxal 5'-phosphate + selenide in the cytosol. selenocysteine lyase, encoded by Scly.

CYTOCHROME METABOLISM
- H+ + o2 + NADPH + dodecanoate (n-c12:0) -> h2o + NADP+ + omega hydroxy dodecanoate (n-c12:0) in the cytosol. Fatty acid omega-hydroxylase, encoded by (LOC100767149 or LOC100767921 or LOC100768211 or LOC100768783 or LOC100769255 or LOC100755384 or LOC100773614 or LOC100750743) and Por.
- H+ + o2 + NADPH + tetradecanoate (n-c14:0) -> h2o + NADP+ + omega hydroxy tetradecanoate (n-c14:0) in the cytosol. Fatty acid omega-hydroxylase, encoded by LOC100767149 or LOC100767921 or LOC100768211 or LOC100768783 or LOC100750743.

PROTEIN DEGRADATION
- 349 atp c10h12n5o13p3 + 349 h2o + apotransferin -> 27 l-argininium(1+) + 45 l-aspartate(1-) + 34 l-asparagine + 17 l-glutamine + 42 l-glutamate(1-) + 61 l-alanine + 349 phosphate + 32 l-proline + 10 l-methionine + 19 l-histidine + 349 adp c10h12n5o10p2 + 41 l-serine + 52 glycine + 30 l-threonine + 40 l-cysteine + 15 l-isoleucine + 65 l-leucine + 58 l-lysinium(1+) + 28 l-phenylalanine + 8 l-tryptophan + 26 l-tyrosine + 48 l-valine in the cytosol. Protein Degradation, no gene assigned.
- 43 h2o + 43 atp c10h12n5o13p3 + mitoapo-acp -> 3 l-alanine + 3 glycine + l-asparagine + 13 l-aspartate(1-) + 9 l-glutamate(1-) + l-argininium(1+) + 5 l-proline + 43 adp c10h12n5o10p2 + 43 phosphate + 3 l-glutamine + 3 l-serine + l-threonine + l-cysteine + 5 l-methionine + 3 l-phenylalanine + 4 l-tyrosine + 8 l-isoleucine + 10 l-leucine + 7 l-lysinium(1+) + 6 l-valine + l-histidine in the mitochondrion. Protein Degradation, no gene assigned.

FATTY ACID OXIDATION
- h2o + CoA + NAD+ + FAD + pentadecanoyl coenzyme a -> acetyl-coa + H+ + NADH + FADH2 + c13:0 fatty acyl-coa in the mitochondrion. Beta oxidation of long chain fatty acid (odd chain), encoded by Acadvl and Hadha and Hadhb.